2,4-dinitrotoluene degradation in an organism or community that the file does not name
Subsystem of GCA_001729785.1 (dienerlab/2026_strain_course), a genome-scale metabolic model of an organism or community that the file does not name. It holds 3 reactions and 10 genes.

1. 2-Methyl-3-oxopropanoate:NAD+ oxidoreductase (CoA-propanoylating) (rxn00671_c0), EC 1.2.1.27
   NAD + CoA + 3-Oxo-2-methylpropanoate → CO2 + NADH + Propionyl-CoA  (cytosol)
   Genes: CP017183_1_1105 or CP017183_1_2023 or CP017183_1_2067 or CP017183_1_2127 or CP017183_1_2278 or CP017183_1_3573 or CP017183_1_3857 or CP017183_1_4143 or CP017183_1_558 or CP017183_1_582

2. 3-Oxopropanoate:NAD+ oxidoreductase (decarboxylating, CoA-acetylating) (rxn02424_c0), EC 1.2.1.27
   H2O + NAD + CoA + 3-Oxo-2-methylpropanoate → H+ + NADH + H2CO3 + Propionyl-CoA  (cytosol)
   Genes: CP017183_1_1105 or CP017183_1_2023 or CP017183_1_2067 or CP017183_1_2127 or CP017183_1_2278 or CP017183_1_3573 or CP017183_1_3857 or CP017183_1_4143 or CP017183_1_558 or CP017183_1_582

3. (S)-Methylmalonate semialdehyde:NAD+ oxidoreductase (CoA-propanoylating) (rxn15094_c0), EC 1.2.1.27
   NAD + CoA + (2S)-2-methyl-3-oxopropanoate → CO2 + NADH + Propionyl-CoA  (cytosol)
   Genes: CP017183_1_1105 or CP017183_1_2023 or CP017183_1_2067 or CP017183_1_2127 or CP017183_1_2278 or CP017183_1_3573 or CP017183_1_3857 or CP017183_1_4143 or CP017183_1_558 or CP017183_1_582

Genes: CP017183_1_1105, CP017183_1_2023, CP017183_1_2067, CP017183_1_2127, CP017183_1_2278, CP017183_1_3573, CP017183_1_3857, CP017183_1_4143, CP017183_1_558, CP017183_1_582